Cardiolipin Biosynthesis CL(i-12:0/a-15:0/18:0/19:0) (SMP0414717)

Organism: Mus musculus
Category: Metabolite Pathway / Metabolic

Description:
Cardiolipin (CL) is an important component of the inner mitochondrial membrane where it constitutes about 20% of the total lipid composition. It is essential for the optimal function of numerous enzymes that are involved in mitochondrial energy metabolism (Wikipedia). Cardiolipin biosynthesis occurs mainly in the mitochondria, but there also exists an alternative synthesis route for CDP-diacylglycerol that takes place in the endoplasmic reticulum. This second route may supplement this pathway. All membrane-localized enzymes are coloured dark green in the image. First, dihydroxyacetone phosphate (or glycerone phosphate) from glycolysis is used by the cytosolic enzyme glycerol-3-phosphate dehydrogenase [NAD(+)] to synthesize sn-glycerol 3-phosphate. Second, the mitochondrial outer membrane enzyme glycerol-3-phosphate acyltransferase esterifies an acyl-group to the sn-1 position of sn-glycerol 3-phosphate to form 1-acyl-sn-glycerol 3-phosphate (lysophosphatidic acid or LPA). Third, the enzyme 1-acyl-sn-glycerol-3-phosphate acyltransferase converts LPA into phosphatidic acid (PA or 1,2-diacyl-sn-glycerol 3-phosphate) by esterifying an acyl-group to the sn-2 position of the glycerol backbone. PA is then transferred to the inner mitochondrial membrane to continue cardiolipin synthesis. Fourth, magnesium-dependent phosphatidate cytidylyltransferase catalyzes the conversion of PA into CDP-diacylglycerol. Fifth, CDP-diacylglycerol--glycerol-3-phosphate 3-phosphatidyltransferase synthesizes phosphatidylglycerophosphate (PGP). Sixth, phosphatidylglycerophosphatase and protein-tyrosine phosphatase dephosphorylates PGP to form phosphatidylglycerol (PG). Last, cardiolipin synthase catalyzes the synthesis of cardiolipin by transferring a phosphatidyl group from a second CDP-diacylglycerol to PG. It requires a divalent metal cation cofactor.

References:
PMID 3027100, PMID 3755721, PMID 3015943, PMID 1721057, PMID 16682971, PMID 16141072